One subsystem of Cecum.out.p_ctg.gfa.seq.fa.len.circular.fa.152 (ParkinsonLab/ChickenGIT_modeling), a genome-scale metabolic model of an organism or community that the file does not name: 5 reactions and 1 gene.

reaction | equation | compartment | EC | gene rule | PMID
alpha-D-Glucose 1-phosphate 1,6-phosphomutase | Glucose-1-phosphate <=> D-glucose-6-phosphate | cytosol | 5.4.2.2, 2.7.5.1 | Cecum_out_p_ctg_gfa_seq_fa_len_circular__246466_244928 | -
D-Ribose 1,5-phosphomutase | Ribose 1-phosphate <=> ribose-5-phosphate | cytosol | 5.4.2.2, 2.7.5.1 | Cecum_out_p_ctg_gfa_seq_fa_len_circular__246466_244928 | -
alpha-D-Hexose 1-phosphate 1,6-phosphomutase | alpha-D-Hexose 1-phosphate <=> alpha-D-Hexose 6-phosphate | cytosol | 5.4.2.2, 2.7.5.1 | Cecum_out_p_ctg_gfa_seq_fa_len_circular__246466_244928 | -
alpha-D-glucose 1,6-phosphomutase | Glucose-1-phosphate <=> beta-D-Glucose 6-phosphate | cytosol | 5.4.2.2, 2.7.5.1 | Cecum_out_p_ctg_gfa_seq_fa_len_circular__246466_244928 | -
D-Ribose 1,5-phosphomutase | Ribose 1-phosphate <=> alpha-D-Ribose 5-phosphate | cytosol | 5.4.2.2, 2.7.5.1 | Cecum_out_p_ctg_gfa_seq_fa_len_circular__246466_244928 | -

Subsystem: CDP-6-deoxy-D-gulose biosynthesis